1653434.0 (lanl/friendlyNets): Glycolysis / Gluconeogenesis
Organism: Sellimonas intestinalis
15 reactions and 22 genes.
The model file names no subsystems; reactions are grouped by the subsystem or pathway that their identifiers have in BiGG, VMH, KEGG or MetaCyc, so a group may be only a fragment of its pathway.

1. ATP:oxaloacetate carboxy-lyase (transphosphorylating;phosphoenolpyruvate-forming) (rxn00247_c0), EC 4.1.1.49
   Oxaloacetate + ATP -> CO2 + Phosphoenolpyruvate + ADP  (cytosol)
   Genes: UOX61759.1

2. 2-phospho-D-glycerate hydro-lyase (phosphoenolpyruvate-forming) (rxn00459_c0), EC 4.2.1.11
   2-Phospho-D-glycerate <-> H2O + Phosphoenolpyruvate  (cytosol)
   Genes: UOX62396.1

3. Salicin 6-phosphate glucohydrolase (rxn03482_c0), EC 3.2.1.86
   H2O + Salicin-6P -> beta-D-Glucose 6-phosphate + Saligenin  (cytosol)
   Genes: UOX62442.1

4. beta-D-Glucose 6-phosphate ketol-isomerase (rxn02380_c0), EC 5.3.1.9
   beta-D-Glucose 6-phosphate <-> D-fructose-6-phosphate  (cytosol)
   Genes: UOX63091.1

5. D-Glyceraldehyde-3-phosphate:NAD+ oxidoreductase(phosphorylating) (rxn00781_c0), EC 1.2.1.12, 1.2.1.59
   NAD + Phosphate + Glyceraldehyde3-phosphate <-> 1,3-Bisphospho-D-glycerate + NADH + H+  (cytosol)
   Genes: UOX62046.1

6. ATP:3-phospho-D-glycerate 1-phosphotransferase (rxn01100_c0), EC 2.7.2.3
   3-Phosphoglycerate + ATP <-> ADP + 1,3-Bisphospho-D-glycerate  (cytosol)
   Genes: UOX62045.1

7. (S)-Lactate:NAD+ oxidoreductase (rxn00499_c0), EC 1.1.1.27
   NAD + L-Lactate <-> NADH + Pyruvate + H+  (cytosol)
   Genes: UOX63369.1 or UOX63714.1

8. ATP:pyruvate 2-O-phosphotransferase (rxn00148_c0), EC 2.7.1.40
   ATP + Pyruvate -> ADP + Phosphoenolpyruvate + H+  (cytosol)
   Genes: UOX62038.1

9. pyruvate:thiamin diphosphate acetaldehydetransferase (decarboxylating) (rxn00011_c0), EC 1.2.4.1, 2.2.1.6, 4.1.1.1
   Pyruvate + TPP + H+ -> 2-Hydroxyethyl-ThPP + CO2  (cytosol)
   Genes: (UOX62206.1 or UOX61435.1) and (UOX61434.1 or UOX61607.1)

10. D-glyceraldehyde-3-phosphate aldose-ketose-isomerase (rxn00747_c0), EC 5.3.1.1
   Glyceraldehyde3-phosphate <-> Glycerone-phosphate  (cytosol)
   Genes: UOX62044.1 or UOX63264.1

11. Arbutin 6-phosphate glucohydrolase (rxn03481_c0), EC 3.2.1.86
   H2O + Arbutin-6P -> Quinol + beta-D-Glucose 6-phosphate  (cytosol)
   Genes: UOX62442.1

12. 2-Phospho-D-glycerate 2,3-phosphomutase (rxn01106_c0), EC 5.4.2.1, 5.4.2.11, 5.4.2.12
   2-Phospho-D-glycerate <-> 3-Phosphoglycerate  (cytosol)
   Genes: UOX62042.1

13. Ethanol:NAD+ oxidoreductase (rxn00543_c0), EC 1.1.1.1, 1.1.1.71
   Ethanol + NAD <-> NADH + H+ + Acetaldehyde  (cytosol)
   Genes: UOX61713.1 or UOX62561.1

14. Acetaldehyde:NAD+ oxidoreductase (rxn00506_c0), EC 1.2.1.3, 1.2.1.5
   H2O + NAD + Acetaldehyde -> NADH + Acetate + 2 H+  (cytosol)
   Genes: UOX61712.1 or UOX62320.1 or UOX61228.1

15. D-glucose 1-epimerase (rxn01171_c0), EC 5.1.3.3
   D-Glucose <-> beta-D-Glucose  (cytosol)
   Genes: UOX62324.1